Fatty acid biosynthesis in Limosilactobacillus ingluviei
Subsystem of Limosilactobacillus_ingluviei_MAG_01_testmultiplegenomes (TheMEMOLab/SalmonMicrobialGenomeAtlas_SMGA), a genome-scale metabolic model of Limosilactobacillus ingluviei. It holds 27 reactions and 10 genes.
The model file names no subsystems; reactions are grouped by the subsystem or pathway that their identifiers have in BiGG, VMH, KEGG or MetaCyc, so a group may be only a fragment of its pathway.

- 3R 3 Hydroxybutanoyl acyl carrier protein <=> H2O + But-2-enoyl-[acyl-carrier protein] in the cytosol. 3R 3 Hydroxybutanoyl acyl carrier protein hydro lyase (EC 4.2.1.58), encoded by Limosilactobacillus_ingluviei_MAG_01__testmultiplegenomes.RAST.CDS.100 or Limosilactobacillus_ingluviei_MAG_01__testmultiplegenomes.RAST.CDS.92.
- 3 Hydroxyhexanoyl acp <=> H2O + Trans Hex 2 enoyl acp in the cytosol. 3R 3 Hydroxybutanoyl acyl carrier protein hydro lyase (EC 2.3.1.85, 2.3.1.86, 4.2.1.58), encoded by Limosilactobacillus_ingluviei_MAG_01__testmultiplegenomes.RAST.CDS.100 or Limosilactobacillus_ingluviei_MAG_01__testmultiplegenomes.RAST.CDS.92.
- 3 Hydroxydodecanoyl acyl carrier protein <=> H2O + Trans Dodec 2 enoyl acyl carrier protein in the cytosol. 3R 3 Hydroxybutanoyl acyl carrier protein hydro lyase (EC 2.3.1.85, 2.3.1.86, 4.2.1.58), encoded by Limosilactobacillus_ingluviei_MAG_01__testmultiplegenomes.RAST.CDS.100 or Limosilactobacillus_ingluviei_MAG_01__testmultiplegenomes.RAST.CDS.92.
- 3R 3 Hydroxypalmitoyl acyl carrier protein <=> H2O + Trans-Hexadec-2-enoyl-[acyl-carrier protein] in the cytosol. 3R 3 Hydroxypalmitoyl acyl carrier protein hydro lyase (EC 2.3.1.85, 2.3.1.86, 4.2.1.61), encoded by Limosilactobacillus_ingluviei_MAG_01__testmultiplegenomes.RAST.CDS.100 or Limosilactobacillus_ingluviei_MAG_01__testmultiplegenomes.RAST.CDS.92.
- 3 Hydroxyoctanoyl acyl carrier protein <=> H2O + Trans Oct 2 enoyl acp in the cytosol. 3R 3 Hydroxybutanoyl acyl carrier protein hydro lyase (EC 2.3.1.85, 2.3.1.86, 4.2.1.58), encoded by Limosilactobacillus_ingluviei_MAG_01__testmultiplegenomes.RAST.CDS.100 or Limosilactobacillus_ingluviei_MAG_01__testmultiplegenomes.RAST.CDS.92.
- NADP+ + 3R 3 Hydroxypalmitoyl acyl carrier protein <=> NADPH + 3 Oxohexadecanoyl acp in the cytosol. 3R 3 Hydroxypalmitoyl acyl carrier protein NADP plus oxidoreductase (EC 1.1.1.100, 2.3.1.85, 2.3.1.86), encoded by Limosilactobacillus_ingluviei_MAG_01__testmultiplegenomes.RAST.CDS.95 or Limosilactobacillus_ingluviei_MAG_01__testmultiplegenomes.RAST.CDS.368.
- NADP+ + 3 Hydroxyhexanoyl acp <=> NADPH + 3 Oxohexanoyl acyl carrier protein in the cytosol. 3R 3 Hydroxyhexanoyl acyl carrier protein NADP plus oxidoreductase (EC 1.1.1.100, 2.3.1.85, 2.3.1.86), encoded by Limosilactobacillus_ingluviei_MAG_01__testmultiplegenomes.RAST.CDS.95 or Limosilactobacillus_ingluviei_MAG_01__testmultiplegenomes.RAST.CDS.368.
- NADP+ + 3R 3 Hydroxydecanoyl acyl carrier protein <=> H+ + NADPH + 3 Oxodecanoyl acyl carrier protein in the cytosol. 3R 3 Hydroxydecanoyl acyl carrier protein NADP plus oxidoreductase (EC 1.1.1.100, 2.3.1.85, 2.3.1.86), encoded by Limosilactobacillus_ingluviei_MAG_01__testmultiplegenomes.RAST.CDS.95 or Limosilactobacillus_ingluviei_MAG_01__testmultiplegenomes.RAST.CDS.368.
- NADP+ + 3R 3 Hydroxybutanoyl acyl carrier protein <=> NADPH + Acetoacetyl-ACP in the cytosol. 3R 3 Hydroxybutanoyl acyl carrier protein NADP plus oxidoreductase (EC 1.1.1.100, 2.3.1.85, 2.3.1.86), encoded by Limosilactobacillus_ingluviei_MAG_01__testmultiplegenomes.RAST.CDS.95 or Limosilactobacillus_ingluviei_MAG_01__testmultiplegenomes.RAST.CDS.368.
- NADP+ + 3 Hydroxydodecanoyl acyl carrier protein <=> NADPH + 3 Oxododecanoyl acyl carrier protein in the cytosol. 3R 3 Hydroxydodecanoyl acyl carrier protein NADP plus oxidoreductase (EC 1.1.1.100, 2.3.1.85, 2.3.1.86), encoded by Limosilactobacillus_ingluviei_MAG_01__testmultiplegenomes.RAST.CDS.95 or Limosilactobacillus_ingluviei_MAG_01__testmultiplegenomes.RAST.CDS.368.
- NADP+ + 3 Hydroxyoctanoyl acyl carrier protein <=> H+ + NADPH + 3 Oxooctanoyl acyl carrier protein in the cytosol. 3R 3 Hydroxyoctanoyl acyl carrier protein NADP plus oxidoreductase (EC 1.1.1.100, 2.3.1.85, 2.3.1.86), encoded by Limosilactobacillus_ingluviei_MAG_01__testmultiplegenomes.RAST.CDS.95 or Limosilactobacillus_ingluviei_MAG_01__testmultiplegenomes.RAST.CDS.368.
- NADP+ + (R)-3-Hydroxytetradecanoyl-[acyl-carrier protein] <=> NADPH + 3 Oxotetradecanoyl acyl carrier protein in the cytosol. 3R 3 Hydroxytetradecanoyl acyl carrier protein NADP plus oxidoreductase (EC 1.1.1.100, 2.3.1.85, 2.3.1.86), encoded by Limosilactobacillus_ingluviei_MAG_01__testmultiplegenomes.RAST.CDS.95 or Limosilactobacillus_ingluviei_MAG_01__testmultiplegenomes.RAST.CDS.368.
- H+ + CoA + Palmitoyl-ACP (n-C16:0ACP) <=> ACP + Palmitoyl-CoA (n-C16:0CoA) in the cytosol. Acyl carrier protein acetyltransferase, encoded by Limosilactobacillus_ingluviei_MAG_01__testmultiplegenomes.RAST.CDS.96.
- Acetyl-CoA + ACP <=> CoA + Acetyl-ACP in the cytosol. acetyl CoA acyl carrier protein S acetyltransferase (EC 2.3.1.179, 2.3.1.180, 2.3.1.38), encoded by Limosilactobacillus_ingluviei_MAG_01__testmultiplegenomes.RAST.CDS.97 or Limosilactobacillus_ingluviei_MAG_01__testmultiplegenomes.RAST.CDS.778.
- Malonyl-[acyl-carrier protein] + Acetyl-ACP => CO2 + Acetoacetyl-ACP + ACP in the cytosol. Acyl acyl carrier protein malonyl acyl carrier protein C acyltransferase decarboxylating (EC 2.3.1.179, 2.3.1.180, 2.3.1.41), encoded by Limosilactobacillus_ingluviei_MAG_01__testmultiplegenomes.RAST.CDS.94.
- H+ + Malonyl CoA + ACP <=> CoA + Malonyl-[acyl-carrier protein] in the cytosol. Malonyl CoA acyl carrier protein S malonyltransferase (EC 2.3.1.39, 2.3.1.85, 2.3.1.86), encoded by (Limosilactobacillus_ingluviei_MAG_01__testmultiplegenomes.RAST.CDS.778 or Limosilactobacillus_ingluviei_MAG_01__testmultiplegenomes.RAST.CDS.97) or Limosilactobacillus_ingluviei_MAG_01__testmultiplegenomes.RAST.CDS.96.
- Malonyl-[acyl-carrier protein] + Octanoyl-ACP (n-C8:0ACP) => CO2 + 3 Oxodecanoyl acyl carrier protein + ACP in the cytosol. Octanoyl acyl carrier protein malonyl acyl carrier protein C acyltransferase decarboxylating (EC 2.3.1.179, 2.3.1.180, 2.3.1.41), encoded by Limosilactobacillus_ingluviei_MAG_01__testmultiplegenomes.RAST.CDS.94.
- Malonyl-[acyl-carrier protein] + Myristoyl-ACP (n-C14:0ACP) => CO2 + 3 Oxohexadecanoyl acp + ACP in the cytosol. Tetradecanoyl acyl carrier protein malonyl acyl carrier protein C acyltransferase decarboxylating (EC 2.3.1.179, 2.3.1.180, 2.3.1.41), encoded by Limosilactobacillus_ingluviei_MAG_01__testmultiplegenomes.RAST.CDS.94.
- Malonyl-[acyl-carrier protein] + Dodecanoyl-ACP (n-C12:0ACP) => CO2 + 3 Oxotetradecanoyl acyl carrier protein + ACP in the cytosol. dodecanoyl acyl carrier protein malonyl acyl carrier protein C acyltransferase decarboxylating (EC 2.3.1.179, 2.3.1.180, 2.3.1.41), encoded by Limosilactobacillus_ingluviei_MAG_01__testmultiplegenomes.RAST.CDS.94.
- Malonyl-[acyl-carrier protein] + Butyryl-ACP (n-C4:0ACP) => CO2 + 3 Oxohexanoyl acyl carrier protein + ACP in the cytosol. butyryl acyl carrier protein malonyl acyl carrier protein C acyltransferase decarboxylating (EC 2.3.1.179, 2.3.1.180, 2.3.1.41), encoded by Limosilactobacillus_ingluviei_MAG_01__testmultiplegenomes.RAST.CDS.94.
- Malonyl-[acyl-carrier protein] + Decanoyl-ACP (n-C10:0ACP) => CO2 + 3 Oxododecanoyl acyl carrier protein + ACP in the cytosol. Decanoyl acyl carrier protein malonyl acyl carrier protein C acyltransferase decarboxylating (EC 2.3.1.179, 2.3.1.180, 2.3.1.41), encoded by Limosilactobacillus_ingluviei_MAG_01__testmultiplegenomes.RAST.CDS.94.
- H+ + Malonyl-[acyl-carrier protein] + Hexanoyl-ACP (n-C6:0ACP) => CO2 + 3 Oxooctanoyl acyl carrier protein + ACP in the cytosol. hexanoyl acyl carrier protein malonyl acyl carrier protein C acyltransferase decarboxylating (EC 2.3.1.179, 2.3.1.180, 2.3.1.41), encoded by Limosilactobacillus_ingluviei_MAG_01__testmultiplegenomes.RAST.CDS.94.
- Acetyl-CoA + Malonyl-[acyl-carrier protein] => CO2 + CoA + Acetoacetyl-ACP in the cytosol. FabH (EC 2.3.1.180), encoded by Limosilactobacillus_ingluviei_MAG_01__testmultiplegenomes.RAST.CDS.98.
- H2O + Palmitoyl-ACP (n-C16:0ACP) => ACP + Hexadecanoate (n-C16:0) in the cytosol. Oleoyl acyl carrier protein hydrolase (EC 2.3.1.85, 3.1.2.14), encoded by Limosilactobacillus_ingluviei_MAG_01__testmultiplegenomes.RAST.CDS.1158.
- H2O + Dodecanoyl-ACP (n-C12:0ACP) => H+ + ACP + Dodecanoate (n-C12:0) in the cytosol. Dodecanoyl acyl carrier protein hydrolase (EC 3.1.2.14, 3.1.2.21), encoded by Limosilactobacillus_ingluviei_MAG_01__testmultiplegenomes.RAST.CDS.1158.
- H2O + Decanoyl-ACP (n-C10:0ACP) => H+ + ACP + Decanoate (n-C10:0) in the cytosol. R08158 (EC 3.1.2.-, 3.1.2.14), encoded by Limosilactobacillus_ingluviei_MAG_01__testmultiplegenomes.RAST.CDS.1158.
- H2O + Octanoyl-ACP (n-C8:0ACP) => H+ + ACP + Octanoate (n-C8:0) in the cytosol. R08157 (EC 3.1.2.-, 3.1.2.14), encoded by Limosilactobacillus_ingluviei_MAG_01__testmultiplegenomes.RAST.CDS.1158.

Genes: Limosilactobacillus_ingluviei_MAG_01__testmultiplegenomes.RAST.CDS.100, Limosilactobacillus_ingluviei_MAG_01__testmultiplegenomes.RAST.CDS.92, Limosilactobacillus_ingluviei_MAG_01__testmultiplegenomes.RAST.CDS.95, Limosilactobacillus_ingluviei_MAG_01__testmultiplegenomes.RAST.CDS.368, Limosilactobacillus_ingluviei_MAG_01__testmultiplegenomes.RAST.CDS.94, Limosilactobacillus_ingluviei_MAG_01__testmultiplegenomes.RAST.CDS.97, Limosilactobacillus_ingluviei_MAG_01__testmultiplegenomes.RAST.CDS.778, Limosilactobacillus_ingluviei_MAG_01__testmultiplegenomes.RAST.CDS.96, Limosilactobacillus_ingluviei_MAG_01__testmultiplegenomes.RAST.CDS.1158, Limosilactobacillus_ingluviei_MAG_01__testmultiplegenomes.RAST.CDS.98